Organism: Helicobacter pylori B38
Category: Metabolite Pathway / Metabolic
Propagated by homology from SMP0653487

Summary
The metabolism of 1-Acyl-sn-glycero-3-phosphoethanolamine compounds represents a tightly coordinated sequence of biosynthetic and degradative processes that connect lipid metabolism with central carbon pathways such as glycolysis. The pathway typically begins with the formation of glycerol 3-phosphate, generated through the NADPH-dependent reduction of dihydroxyacetone phosphate (DHAP) by glycerol-3-phosphate dehydrogenase, linking the lipid pathway to glycolytic intermediates. This glycerol 3-phosphate then serves as a foundational scaffold for phospholipid biosynthesis. In the first acylation step, glycerol-3-phosphate acyltransferase transfers an acyl group from a corresponding acyl-CoA (such as lauroyl-, myristoyl-, or palmitoyl-CoA) to the sn-1 position, producing a lysophosphatidic acid (LysoPA) species. A second acyl chain, typically unsaturated, is added at the sn-2 position by 1-acylglycerol-3-phosphate O-acyltransferase, forming a fully acylated phosphatidic acid (PA). This PA is then activated by CDP-diglyceride synthetase using cytidine triphosphate (CTP) to yield CDP-diacylglycerol (CDP-DG), a key intermediate in the biosynthesis of phospholipids. Through the action of phosphatidylserine synthase, L-serine is incorporated to form phosphatidylserine (PS), which is subsequently decarboxylated by phosphatidylserine decarboxylase to produce phosphatidylethanolamine (PE). This PE can then undergo N-acylation of its ethanolamine headgroup, catalyzed by phospholipase A1, which transfers an additional acyl group (often saturated) from an acyl-CoA to form 1-Acyl-sn-glycero-3-phosphoethanolamine (N-acyl-PE). At this point, the N-acyl-PE molecule may function as a membrane-associated signaling or structural lipid. However, it can also be routed back into central metabolism. Glycerophosphoryl diester phosphodiesterase hydrolyzes the compound to yield 1-acyl-sn-glycerol 3-phosphate, ethanolamine, and a proton. The liberated ethanolamine is further catabolized by ethanolamine ammonia-lyase, which converts it into acetaldehyde and ammonia. Acetaldehyde is then oxidized by acetaldehyde dehydrogenase in the presence of NAD⁺ and Coenzyme A to form acetyl-CoA, a core metabolic intermediate that feeds directly into the TCA cycle or glycolysis via the acetyl-CoA.

Pathway: 1-Acyl-sn-glycero-3-phosphoethanolamine (N-C16:0) metabolism (SMP0709931)